One subsystem of 585529.3 (emmamglass/ProbioticsAndWomensHealth), a genome-scale metabolic model of Corynebacterium genitalium ATCC 33030: 5 reactions and 2 genes.
The model file names no subsystems; reactions are grouped by the subsystem or pathway that their identifiers have in BiGG, VMH, KEGG or MetaCyc, so a group may be only a fragment of its pathway.
Identifiers like mff:MFFC18_14860 are KEGG genes, often of other species, which seem to stand in for this genome's matching genes.

reaction | equation | compartment | EC | gene rule | PMID
Chloroacetic acid halidohydrolase | Chloroacetic acid + H2O <=> Cl- + H+ + Glycolate | cytosol | 3.8.1.2, 3.8.1.3 | mff:MFFC18_14860 | -
LINB2-RXN | 2,4,5-Trichloro-2,5-cyclohexadiene-1-ol + H2O <=> 2,5-Dichloro-2,5-cyclohexadiene-1,4-diol + H+ + Cl- | cytosol | 3.8.1.5 | dia:Dtpsy_1592 | -
1,3,4,6-Tetrachloro-1,4-cyclohexadiene chlorohydrolase | 1,3,4,6-Tetrachloro-1,4-cyclohexadiene + H2O <=> H+ + Cl- + 2,4,5-Trichloro-2,5-cyclohexadiene-1-ol | cytosol | 3.8.1.5 | dia:Dtpsy_1592 | -
beta-hexachlorocyclohexane halidohydrolase | beta-BHC + H2O <=> beta-2,3,4,5,6-Pentachlorocyclohexanol + H+ + Cl- | cytosol | 3.8.1.5 | dia:Dtpsy_1592 | -
beta-2,3,4,5,6-Pentachlorocyclohexanol halidohydrolase | H2O + beta-2,3,4,5,6-Pentachlorocyclohexanol <=> beta-2,3,5,6-Tetrachloro-1,4-cyclohexanediol + H+ + Cl- | cytosol | 3.8.1.5 | dia:Dtpsy_1592 | -

Genes: mff:MFFC18_14860, dia:Dtpsy_1592

Subsystem: Chlorocyclohexane and chlorobenzene degradation